UDP-N-acetylmuramoyl-pentapeptide biosynthesis I (meso-diaminopimelate containing) in an organism or community that the file does not name
Subsystem of output_orthofinder_from_CFT073 (PaulineGHG/aucomana), a genome-scale metabolic model of an organism or community that the file does not name. It holds 8 reactions and 10 genes.

- 2 D-alanine + ATP → H+ + D-alanyl-D-alanine + phosphate + ADP in the cytosol. D-alanine--D-alanine ligase B, encoded by (SF0089) or (SF0232).
- UDP-N-acetyl-α-D-muramoyl-L-alanyl-γ-D-glutamyl-meso-2,6-diaminopimelate + ATP + D-alanyl-D-alanine → H+ + UDP-N-acetyl-α-D-muramoyl-L-alanyl-γ-D-glutamyl-meso-2,6-diaminopimeloyl-D-alanyl-D-alanine + phosphate + ADP in the cytosol. UDP-N-acetylmuramoyl-L-alanyl-D-glutamyl-meso-2,6-diaminopimelate ligase, encoded by SF0083.
- L-glutamate ⇌ D-glutamate in the cytosol. Glutamate racemase, encoded by SF2500 and SF4049.
- UDP-N-acetyl-α-D-muramoyl-L-alanine + ATP + D-glutamate → UDP-N-acetyl-α-D-muramoyl-L-alanyl-D-glutamate + phosphate + ADP + H+ in the cytosol. UDP-N-acetylmuramoylalanine--D-glutamate ligase, encoded by SF0085.
- UDP-N-acetyl-α-D-muramoyl-L-alanyl-D-glutamate + ATP + meso-diaminopimelate → UDP-N-acetyl-α-D-muramoyl-L-alanyl-γ-D-glutamyl-meso-2,6-diaminopimelate + phosphate + ADP + H+ in the cytosol. UDP-N-acetylmuramoylalanyl-D-glutamate--2, 6-diaminopimelate ligase, encoded by SF0082.
- UDP-N-acetyl-α-D-glucosamine + phosphoenolpyruvate → UDP-N-acetyl-α-D-glucosamine-enolpyruvate + phosphate in the cytosol. UDP-N-acetylglucosamine 1-carboxyvinyltransferase, encoded by SF3229.
- H+ + NADPH + UDP-N-acetyl-α-D-glucosamine-enolpyruvate → NADP+ + UDP-N-acetyl-α-D-muramate in the cytosol. UDP-N-acetylenolpyruvoylglucosamine reductase, encoded by SF4050.
- L-alanine + ATP + UDP-N-acetyl-α-D-muramate → H+ + UDP-N-acetyl-α-D-muramoyl-L-alanine + phosphate + ADP in the cytosol. UDP-N-acetylmuramate--alanine ligase, encoded by SF0088.

Genes: SF0089, SF0232, SF2500, SF4049, SF0088, SF0085, SF0083, SF0082, SF3229, SF4050